One subsystem of EMBL GEMs Anaerobiospirillum succiniciproducens DSM 6400, a genome-scale metabolic model of Anaerobiospirillum succiniciproducens DSM 6400: 63 reactions and 31 genes.
The model file names no subsystems; reactions are grouped by the subsystem or pathway that their identifiers have in BiGG, VMH, KEGG or MetaCyc, so a group may be only a fragment of its pathway.

1. Adenylate kinase, EC 2.7.4.3
   AMP + ATP <=> 2 ADP  (cytosol)
   Genes: adk [WP_027939431_1]

2. Adentylate kinase (GTP), EC 2.7.4.4
   AMP + GTP <=> ADP + GDP  (cytosol)
   Genes: adk [WP_027939431_1]

3. Adenylate cyclase, EC 4.6.1.1
   ATP => CAMP + Diphosphate  (cytosol)
   Genes: H524_RS0105710 [WP_084281673_1]

4. 3',5'-cyclic-nucleotide phosphodiesterase, EC 3.1.4.53
   CAMP + H2O => AMP + H+  (cytosol)
   Genes: H524_RS0106500 [WP_027939638_1]

5. Adenine phosphoribosyltransferase, EC 2.4.2.8
   Adenine + 5-Phospho-alpha-D-ribose 1-diphosphate => AMP + Diphosphate  (cytosol)
   Genes: hpt [WP_027938762_1] or apt [WP_044122468_1]

6. Ap4A synthetase, EC 2.7.7
   2 ATP + H+ => P1,P4-Bis(5'-adenosyl) tetraphosphate + Diphosphate  (cytosol)
   Genes: lysS [WP_027939518_1]

7. Ap4A hydrolase, EC 3.6.1.41
   P1,P4-Bis(5'-adenosyl) tetraphosphate + H2O => 2 ADP + 2 H+  (cytosol)
   Genes: H524_RS0106270 [WP_027939606_1]

8. ATP amine hydrolysis (spontaneous), EC 3.5.4.18
   ATP + H+ + H2O => ITP + Ammonium  (cytosol)
   Genes: none (spontaneous)

9. Adentylate kinase (ITP)
   AMP + ITP <=> ADP + IDP  (cytosol)
   Genes: adk [WP_027939431_1]

10. Nucleoside triphosphate pyrophosphorylase (itp), EC 3.6.1.8
   H2O + ITP => H+ + IMP + Diphosphate  (cytosol)
   Genes: rdgB [WP_027940269_1]

11. Cytosine deaminase, EC 3.5.4.1
   Cytosine + H+ + H2O => Ammonium + Uracil  (cytosol)
   Genes: WP_084281564.1

12. Deoxyuridine phosphorylase, EC 2.4.2.4
   Deoxyuridine + Phosphate <=> 2-Deoxy-D-ribose 1-phosphate + Uracil  (cytosol)

13. Purine-nucleoside phosphorylase (Deoxyinosine), EC 2.4.2.4
   Deoxyinosine + Phosphate <=> 2-Deoxy-D-ribose 1-phosphate + Hypoxanthine  (cytosol)

14. Hypoxanthine phosphoribosyltransferase (Hypoxanthine), EC 2.4.2.8
   Hypoxanthine + 5-Phospho-alpha-D-ribose 1-diphosphate => IMP + Diphosphate  (cytosol)
   Genes: hpt [WP_027938762_1]

15. Cytidylate kinase (CMP), EC 2.7.4.25
   ATP + CMP <=> ADP + CDP  (cytosol)
   Genes: cmk [WP_044121553_1]

16. Nucleoside-diphosphate kinase (ATP:CDP), EC 2.7.4.6
   ATP + CDP <=> ADP + CTP  (cytosol)
   Genes: adk [WP_027939431_1]

17. Ribonucleoside triphosphate reductase  CTP, EC 1.17.4.2
   CTP + Reduced thioredoxin => DCTP + H2O + Oxidized thioredoxin  (cytosol)
   Genes: H524_RS0108555 [WP_027939919_1]

18. Nucleoside-diphosphate kinase (ATP:dCDP), EC 2.7.4.6
   ATP + DCDP <=> ADP + DCTP  (cytosol)
   Genes: adk [WP_027939431_1]

19. Ribonucleoside-diphosphate reductase (CDP), EC 1.17.4.1
   CDP + Reduced thioredoxin => DCDP + H2O + Oxidized thioredoxin  (cytosol)
   Genes: trxA [WP_027940198_1] or (H524_RS0109550 [WP_027940060_1] and H524_RS0109555 [WP_027940061_1])

20. Cytidylate kinase (dCMP), EC 2.7.4.25
   ATP + DCMP <=> ADP + DCDP  (cytosol)
   Genes: cmk [WP_044121553_1]

21. Deoxyadenylate kinase, EC 2.7.4.3
   ATP + DAMP <=> ADP + DADP  (cytosol)
   Genes: adk [WP_027939431_1] or H524_RS16005 [WP_044122504_1]

22. Nucleoside-diphosphate kinase (ATP:dADP), EC 2.7.4.6
   ATP + DADP <=> ADP + DATP  (cytosol)
   Genes: adk [WP_027939431_1]

23. DATP amine hydrolysis (spontaneous)
   DATP + H+ + H2O => DITP + Ammonium  (cytosol)
   Genes: none (spontaneous)

24. Nucleoside triphosphate pyrophosphorylase (ditp), EC 3.6.1.66
   DITP + H2O => DIMP + H+ + Diphosphate  (cytosol)
   Genes: rdgB [WP_027940269_1]

25. 5'-nucleotidase (dIMP)
   DIMP + H2O => Deoxyinosine + Phosphate  (cytosol)
   Genes: yfbR [WP_044121677_1]

26. Diguanylate cyclase
   2 GTP => 2 Diphosphate + Cyclic diguanosine monophosphate  (cytosol)
   Genes: H524_RS0106500 [WP_027939638_1] or H524_RS0110250 [WP_027940149_1] or H524_RS0111235 [WP_027940275_1] or H524_RS0111455 [WP_027940300_1] or WP_052338967.1 or WP_084281580.1 or WP_084281619.1

27. GTP amine hydrolysis (spontaneous)
   GTP + H+ + H2O => Ammonium + XTP  (cytosol)
   Genes: none (spontaneous)

28. Nucleoside triphosphate pyrophosphorylase (xtp), EC 3.6.1.66
   H2O + XTP => H+ + Diphosphate + Xanthosine 5'-phosphate  (cytosol)
   Genes: rdgB [WP_027940269_1]

29. Linear diguanylate phosphodiesterase
   H2O + 5-Phosphoguanylyl(3->5)guanosine => 2 GMP + H+  (cytosol)

30. Guanylate kinase (GMP:ATP), EC 2.7.4.8
   ATP + GMP <=> ADP + GDP  (cytosol)
   Genes: gmk [WP_084281678_1]

31. Nucleoside-diphosphate kinase (ATP:GDP), EC 2.7.4.6
   ATP + GDP <=> ADP + GTP  (cytosol)
   Genes: adk [WP_027939431_1]

32. Nucleoside-diphosphate kinase (ATP:UDP), EC 2.7.4.6
   ATP + UDP <=> ADP + UTP  (cytosol)
   Genes: adk [WP_027939431_1]

33. Ribonucleoside triphosphate reductase  UTP, EC 1.17.4.2
   Reduced thioredoxin + UTP => DUTP + H2O + Oxidized thioredoxin  (cytosol)
   Genes: H524_RS0108555 [WP_027939919_1]

34. DUTP diphosphatase, EC 3.6.1.23
   DUTP + H2O => DUMP + H+ + Diphosphate  (cytosol)
   Genes: dut [WP_044121693_1]

35. 5'-nucleotidase (dUMP), EC 3.1.3.89
   DUMP + H2O => Deoxyuridine + Phosphate  (cytosol)
   Genes: yfbR [WP_044121677_1]

36. Deoxyuridine kinase (ATP:Deoxyuridine), EC 2.7.1.21
   ATP + Deoxyuridine => ADP + DUMP + H+  (cytosol)

37. Thymidylate synthase, EC 2.1.1.45
   DUMP + 5,10-Methylenetetrahydrofolate => 7,8-Dihydrofolate + DTMP  (cytosol)
   Genes: thyA [WP_027939110_1]

38. DTMP kinase, EC 2.7.4.9
   ATP + DTMP <=> ADP + DTDP  (cytosol)
   Genes: tmk [WP_027939206_1]

39. Nucleoside-diphosphate kinase (ATP:dTDP), EC 2.7.4.6
   ATP + DTDP <=> ADP + DTTP  (cytosol)
   Genes: adk [WP_027939431_1]

40. 5'-nucleotidase (dTMP), EC 3.1.3.89
   DTMP + H2O => Phosphate + Thymidine  (cytosol)
   Genes: yfbR [WP_044121677_1]

41. Uridylate kinase (dUMP), EC 2.7.4.9
   ATP + DUMP <=> ADP + DUDP  (cytosol)
   Genes: pyrH [WP_027939230_1]

42. Nucleoside-diphosphate kinase (ATP:dUDP), EC 2.7.4.6
   ATP + DUDP <=> ADP + DUTP  (cytosol)
   Genes: adk [WP_027939431_1]

43. Nicotinate-nucleotide adenylyltransferase, EC 2.7.7.18
   ATP + H+ + Nicotinate D-ribonucleotide <=> Deamino-NAD+ + Diphosphate  (cytosol)
   Genes: nadD [WP_052339004_1]

44. 5'-nucleotidase (dCMP), EC 3.1.3.89
   DCMP + H2O => Deoxycytidine + Phosphate  (cytosol)
   Genes: yfbR [WP_044121677_1]

45. 5'-nucleotidase (dAMP), EC 3.1.3.89
   DAMP + H2O => Deoxyadenosine + Phosphate  (cytosol)
   Genes: yfbR [WP_044121677_1]

46. 5'-nucleotidase (AMP), EC 3.1.3.5
   AMP + H2O => Adenosine + Phosphate  (cytosol)

47. Adenosine kinase, EC 2.7.1.74
   Adenosine + ATP => ADP + AMP + H+  (cytosol)
   Genes: adk [WP_027939431_1]

48. Nucleoside triphosphate pyrophosphorylase (gtp), EC 3.6.1.8
   GTP + H2O => GMP + H+ + Diphosphate  (cytosol)
   Genes: H524_RS15905 [WP_084281787_1]

49. Nucleoside triphosphate tripolyhydrolase
   GTP + H2O => Guanosine + Inorganic triphosphate  (cytosol)
   Genes: WP_084281576.1

50. Purine-nucleoside phosphorylase (Guanosine), EC 2.4.2.15
   Guanosine + Phosphate <=> Guanine + Alpha-D-Ribose 1-phosphate  (cytosol)

51. Guanine phosphoribosyltransferase, EC 2.4.2.8
   Guanine + 5-Phospho-alpha-D-ribose 1-diphosphate => GMP + Diphosphate  (cytosol)
   Genes: hpt [WP_027938762_1]

52. Ribonucleoside-diphosphate reductase (ADP), EC 1.17.4.1
   ADP + Reduced thioredoxin => DADP + H2O + Oxidized thioredoxin  (cytosol)
   Genes: trxA [WP_027940198_1] or (H524_RS0109550 [WP_027940060_1] and H524_RS0109555 [WP_027940061_1])

53. Ribonucleoside-diphosphate reductase (GDP), EC 1.17.4.1
   GDP + Reduced thioredoxin => DGDP + H2O + Oxidized thioredoxin  (cytosol)
   Genes: trxA [WP_027940198_1] or (H524_RS0109550 [WP_027940060_1] and H524_RS0109555 [WP_027940061_1])

54. Deoxyguanylate kinase (dGMP:ATP), EC 2.7.4.8
   ATP + DGMP <=> ADP + DGDP  (cytosol)
   Genes: gmk [WP_084281678_1]

55. Nucleoside-diphosphate kinase (ATP:dGDP), EC 2.7.4.6
   ATP + DGDP <=> ADP + DGTP  (cytosol)
   Genes: adk [WP_027939431_1]

56. Nucleoside triphosphate pyrophosphorylase (dgtp), EC 3.6.1.19
   DGTP + H2O => DGMP + H+ + Diphosphate  (cytosol)
   Genes: H524_RS15905 [WP_084281787_1]

57. 5'-nucleotidase (dGMP), EC 3.1.3.89
   DGMP + H2O => Deoxyguanosine + Phosphate  (cytosol)
   Genes: yfbR [WP_044121677_1]

58. Nucleoside triphosphate tripolyhydrolase, EC 3.1.5.1
   DGTP + H2O => Deoxyguanosine + Inorganic triphosphate  (cytosol)
   Genes: WP_084281576.1

59. Ribonucleoside-diphosphate reductase (UDP), EC 1.17.4.1
   Reduced thioredoxin + UDP => DUDP + H2O + Oxidized thioredoxin  (cytosol)
   Genes: trxA [WP_027940198_1] or (H524_RS0109550 [WP_027940060_1] and H524_RS0109555 [WP_027940061_1])

60. Ribonucleoside triphosphate reductase  ATP, EC 1.17.4.2
   ATP + Reduced thioredoxin => DATP + H2O + Oxidized thioredoxin  (cytosol)
   Genes: H524_RS0108555 [WP_027939919_1]

61. Ribonucleoside triphosphate reductase  GTP, EC 1.17.4.2
   GTP + Reduced thioredoxin => DGTP + H2O + Oxidized thioredoxin  (cytosol)
   Genes: H524_RS0108555 [WP_027939919_1]

62. UMP kinase, EC 2.7.4.4
   ATP + UMP <=> ADP + UDP  (cytosol)
   Genes: pyrH [WP_027939230_1] or cmk [WP_044121553_1]

63. Xanthine phosphoribosyltransferase, EC 2.4.2.8
   5-Phospho-alpha-D-ribose 1-diphosphate + Xanthine => Diphosphate + Xanthosine 5'-phosphate  (cytosol)
   Genes: hpt [WP_027938762_1] or xpt [WP_027940385_1]

Genes: adk, H524_RS0105710, hpt, apt, H524_RS0106270, lysS, WP_084281564.1, cmk, H524_RS16005, gmk, H524_RS0106500, H524_RS0110250, H524_RS0111235, H524_RS0111455, WP_052338967.1, WP_084281580.1, WP_084281619.1, tmk, dut, nadD, yfbR, H524_RS15905, rdgB, WP_084281576.1, trxA, H524_RS0109550, H524_RS0109555, H524_RS0108555, thyA, pyrH, xpt

Subsystem: Nucleotide Salvage Pathway